A KEGG organism pathway
Organism: Lactococcus lactis subsp. cremoris SK11 (Prokaryotes > Bacteria > Bacilli > Lactococcus)
Projected from a reference pathway through KEGG orthologs, so not all of it need apply to this organism.

## Reactions
  L-Alanine <=> D-Alanine (R00401, EC 5.1.1.1). Catalysed by alanine racemase: LACR_0910.
  D-Alanine => D-Alanyl-D-alanine. ATP + 2 D-Alanine <=> ADP + Orthophosphate + D-Alanyl-D-alanine (R01150, EC 6.3.2.4). Catalysed by D-alanine-D-alanine ligase: LACR_0387.
  D-Alanine => O-D-Alanyl-poly(ribitol phosphate). ATP + D-Alanine + Poly(ribitol phosphate) <=> AMP + Diphosphate + O-D-Alanyl-poly(ribitol phosphate) (R02718, EC 6.1.1.13). Catalysed by D-alanine--poly(phosphoribitol) ligase subunit 1: LACR_1374; D-alanine--poly(phosphoribitol) ligase subunit 2: LACR_1372.
  L-Aspartate <=> D-Aspartate (R00491, EC 5.1.1.13). Catalysed by aspartate racemase: LACR_2531.
  D-Glutamine => D-Glutamate. D-Glutamine + H2O <=> D-Glutamate + Ammonia (R01579, EC 3.5.1.2). Catalysed by phosphoribosylformylglycinamidine synthase subunit PurQ / glutaminase: LACR_1620.
  D-Glutamate => UDP-N-acetylmuramoyl-L-alanyl-D-glutamate. ATP + UDP-N-acetylmuramoyl-L-alanine + D-Glutamate <=> ADP + Orthophosphate + UDP-N-acetylmuramoyl-L-alanyl-D-glutamate (R02783, EC 6.3.2.9). Catalysed by UDP-N-acetylmuramoylalanine--D-glutamate ligase: LACR_1697.
  L-Glutamate <=> D-Glutamate (R00260, EC 5.1.1.3). Catalysed by glutamate racemase: LACR_1403.
  meso-2,6-Diaminoheptanedioate => L-Lysine. meso-2,6-Diaminoheptanedioate <=> L-Lysine + CO2 (R00451, EC 4.1.1.20). Catalysed by diaminopimelate decarboxylase: LACR_1405.

## Compounds on the reference map, across all species
Pyruvate; L-Glutamate; 2-Oxoglutarate; Oxaloacetate; Glycine; L-Alanine; L-Lysine; L-Aspartate; L-Arginine; L-Glutamine; L-Serine; L-Methionine; L-Ornithine; L-Phenylalanine; Acetaldehyde; L-Cysteine; D-Alanine; Putrescine; L-Histidine; L-Proline; Phenylpyruvate; L-Threonine; D-Glutamate; D-Aspartate; 5-Aminopentanoate; 2,5-Dioxopentanoate; D-Ornithine; N-Acetyl-L-glutamate; LL-2,6-Diaminoheptanedioate; meso-2,6-Diaminoheptanedioate; UDP-N-acetylmuramoyl-L-alanyl-D-glutamate; D-Lysine; D-Serine; D-Proline; D-Arginine; D-Cysteine; D-Glutamine; D-Threonine; D-Methionine; D-Alanyl-D-alanine; 5-Amino-2-oxopentanoic acid; Hydroxyproline; 4-Methylthio-2-oxobutanoic acid; Bacitracin; Cadaverine; D-Lombricine; 5-Oxo-D-proline; D-Phenylalanine; N-Phospho-D-lombricine; 6-Amino-2-oxohexanoate; 2-Amino-4-oxopentanoic acid; cis-4-Hydroxy-D-proline; 1-Pyrroline-2-carboxylate; 5-Guanidino-2-oxopentanoate; 5-D-Glutamyl-D-glutamyl-peptide; (2R,4S)-2,4-Diaminopentanoate; O-D-Alanyl-poly(ribitol phosphate); 1-Pyrroline-4-hydroxy-2-carboxylate; D-Alanyl-alanyl-poly(glycerolphosphate); (2R,5S)-2,5-Diaminohexanoate; N-Acetyl-D-phenylalanine; 2-Amino-5-oxohexanoate; Linatine; 2-Oxo-4-hydroxy-5-aminovalerate; Pyrrole-2-carboxylate; D-Histidine; Staphylopine; (2S)-2-Amino-4-{[(1R)-1-carboxy-2-(1H-imidazol-4-yl)ethyl]amino}butanoate; N-Acetyl-D-glutamate

This pathway is D-Amino acid metabolism - Lactococcus lactis subsp. cremoris SK11.
KEGG pathway llc00470
Class: Metabolism > Metabolism of other amino acids

## Related pathways
  Glycolysis / Gluconeogenesis; Citrate cycle (TCA cycle); Alanine, aspartate and glutamate metabolism; Glycine, serine and threonine metabolism; Cysteine and methionine metabolism; Lysine biosynthesis; Lysine degradation; Arginine and proline metabolism; Histidine metabolism; Phenylalanine metabolism; Peptidoglycan biosynthesis; Pyruvate metabolism
